One subsystem of 1055527.3 (emmamglass/PATHGENN), a genome-scale metabolic model of Helicobacter pylori ELS37: 6 reactions and 7 genes.
The model file names no subsystems; reactions are grouped by the subsystem or pathway that their identifiers have in BiGG, VMH, KEGG or MetaCyc, so a group may be only a fragment of its pathway.
Identifiers like vei:Veis_0353 are KEGG genes, often of other species, which seem to stand in for this genome's matching genes.

1. 2-phenylacetamide amidohydrolase, EC 3.5.1.4
   2-Phenylacetamide + H2O + H+ <-> PACT + NH3  (cytosol)
   Genes: vei:Veis_0353 or hpe:HPELS_05270

2. Phenylacetate-Coa Ligase, EC 6.2.1.30
   ATP + CoA + PACT -> Phenylacetyl-CoA + PPi + AMP + 2 H+  (cytosol)
   Genes: dwd:DSCW_47150

3. Phenylalanine Transaminase, EC 2.6.1.1, 2.6.1.5, 2.6.1.57
   L-Glutamate + Phenylpyruvate <-> 2-Oxoglutarate + L-Phenylalanine  (cytosol)
   Genes: hpe:HPELS_03175 or mdv:C5Q96_00430

4. 2-hydroxy-6-ketononotrienedioate hydrolase, EC 3.7.1.-, 3.7.1.14
   2-Hydroxy-6-ketononatrienedioate + H2O -> Oxopent-4-enoate + H+ + Fumarate  (cytosol)
   Genes: crx:CRECT_1183

5. 2-oxopent-4-enoate hydratase, EC 4.2.1.80
   Oxopent-4-enoate + H2O <-> 4-Hydroxy-2-oxovalerate  (cytosol)
   Genes: ebw:BWG_0239

6. 2-Hydroxy-6-Oxonona-2,4-Diene-1,9-Dioate Succinylhydrolase, EC 3.7.1.-, 3.7.1.14
   2-Hydroxy-6-oxonona-2,4-diene-1,9-dioate + H2O -> Succinate + H+ + Oxopent-4-enoate  (cytosol)
   Genes: crx:CRECT_1183

Subsystem: Phenylalanine metabolism